One subsystem of ecoli_k12-draft (kshitijtandon/fisabio-gapseq-workshop), a genome-scale metabolic model of an organism or community that the file does not name: 7 reactions and 2 genes.

1. L-Aspartate:2-oxoglutarate aminotransferase, EC 2.6.1.1
   2-Oxoglutarate + L-Aspartate <-> L-Glutamate + Oxaloacetate  (cytosol)
   Genes: NP_415448.1 or NP_418478.1

2. L-Phenylalanine:2-oxoglutarate aminotransferase, EC 2.6.1.1, 2.6.1.57, 2.6.1.27
   2-Oxoglutarate + L-Phenylalanine <-> L-Glutamate + Phenylpyruvate  (cytosol)
   Genes: NP_415448.1 or NP_418478.1

3. L-Tyrosine:2-oxoglutarate aminotransferase, EC 2.6.1.1
   2-Oxoglutarate + L-Tyrosine <-> L-Glutamate + p-hydroxyphenylpyruvate  (cytosol)
   Genes: NP_415448.1 or NP_418478.1

4. L-Cysteine:2-oxoglutarate aminotransferase, EC 2.6.1.3
   2-Oxoglutarate + L-Cysteine <-> L-Glutamate + Mercaptopyruvate  (cytosol)
   Genes: NP_415448.1 or NP_418478.1

5. L-Cysteate:2-oxoglutarate aminotransferase, EC 2.6.1.1
   2-Oxoglutarate + L-Cysteate <-> L-Glutamate + 3-Sulfopyruvate  (cytosol)
   Genes: NP_415448.1 or NP_418478.1

6. 3-Sulfino-L-alanine:2-oxoglutarate aminotransferase, EC 2.6.1.1
   2-Oxoglutarate + 3-Sulfinoalanine <-> L-Glutamate + 3-Sulfinopyruvate  (cytosol)
   Genes: NP_415448.1 or NP_418478.1

7. L-erythro-4-Hydroxyglutamate:2-oxoglutarate aminotransferase, EC 2.6.1.1
   2-Oxoglutarate + (2S,4R)-2-amino-4-hydroxypentanedioate <-> L-Glutamate + (2R)-2-hydroxy-4-oxopentanedioate  (cytosol)
   Genes: NP_415448.1 or NP_418478.1

Subsystem: (R)-cysteate degradation